# Oxidative phosphorylation - Campylobacter concisus ATCC 33237
KEGG pathway ccoc00190
Organism: Campylobacter concisus ATCC 33237 (Prokaryotes > Bacteria > Campylobacterota > Campylobacter)
Genes are placed on KEGG's reference pathway by orthology. The organism may not use every step.
Class: Metabolism > Energy metabolism

Reactions:
  Succinate + Quinone => Fumarate + Hydroquinone. Quinone + Succinate <=> Hydroquinone + Fumarate (R02164, EC 1.3.5.1). Catalysed by succinate dehydrogenase flavoprotein subunit: frdA (CCON33237_1361); succinate dehydrogenase iron-sulfur subunit: mfrB (CCON33237_0983); succinate dehydrogenase cytochrome b subunit: mfrE (CCON33237_0982); succinate dehydrogenase iron-sulfur subunit: frdB (CCON33237_1362); succinate dehydrogenase subunit C: frdC (CCON33237_1360).
  Ubiquinone + NADH + H+ => Ubiquinol + NAD+. Ubiquinone + NADH + H+ + 4 H+ <=> Ubiquinol + NAD+ + 4 H+ (R11945, EC 7.1.1.2). Catalysed by NADH-quinone oxidoreductase subunit A: nuoA (CCON33237_0216); NADH-quinone oxidoreductase subunit B: nuoB (CCON33237_0215); NADH-quinone oxidoreductase subunit C: nuoC (CCON33237_0214); NADH-quinone oxidoreductase subunit D: nuoD (CCON33237_0213); NADH-quinone oxidoreductase subunit E: CCON33237_0212; NADH-quinone oxidoreductase subunit F: CCON33237_0211; NADH-quinone oxidoreductase subunit G: nuoG (CCON33237_0210); NADH-quinone oxidoreductase subunit H: nuoH (CCON33237_0209); NADH-quinone oxidoreductase subunit I: nuoI (CCON33237_0208); NADH-quinone oxidoreductase subunit J: nuoJ (CCON33237_0207); NADH-quinone oxidoreductase subunit K: nuoK (CCON33237_0206); NADH-quinone oxidoreductase subunit L: nuoL (CCON33237_0205); NADH-quinone oxidoreductase subunit M: nuoM (CCON33237_0204); NADH-quinone oxidoreductase subunit N: nuoN (CCON33237_0203).

Other genes on the map:
  petA (CCON33237_1599): ubiquinol cytochrome c oxidoreductase PetABC, 2Fe-2S subunit [K00411; EC 7.1.1.8]
  petB (CCON33237_1598): ubiquinol cytochrome c oxidoreductase PetABC, cytochrome b subunit [K00412]
  petC (CCON33237_1597): ubiquinol cytochrome c oxidoreductase PetABC, membrane-bound cytochrome c subunit [K00413]
  ccoN (CCON33237_0296): cytochrome c oxidase CcoNOPQ, cbb3-type, subunit I [K00404; EC 7.1.1.9]
  ccoO (CCON33237_0297): cytochrome c oxidase CcoNOPQ, cbb3-type, membrane-bound monoheme cytochrome c subunit II [K00405]
  ccoQ (CCON33237_0298): cytochrome c oxidase CcoNOPQ, cbb3-type, subunit IV [K00407]
  ccoP (CCON33237_0299): cytochrome c oxidase CcoNOPQ, cbb3-type, membrane-bound monoheme cytochrome c subunit III [K00406]
  cioA (CCON33237_1795): cyanide-insensitive cytochrome oxidase CioAB, subunit I [K00425; EC 7.1.1.7]
  cioB (CCON33237_1796): cyanide-insensitive cytochrome oxidase CioAB, subunit II [K00426; EC 7.1.1.7]
  cccA (CCON33237_0835): periplasmic monoheme cytochrome c553 [K08738]
  atpA (CCON33237_0453): ATP synthase, F1 complex, alpha subunit [K02111; EC 7.1.2.2, 7.2.2.1]
  atpD (CCON33237_0455): ATP synthase, F1 complex, beta subunit [K02112; EC 7.1.2.2, 7.2.2.1]
  atpG (CCON33237_0454): ATP synthase, F1 complex, gamma subunit [K02115]
  atpH (CCON33237_0452): ATP synthase, F1 complex, delta subunit [K02113]
  atpC (CCON33237_0456): ATP synthase, F1 complex, epsilon subunit [K02114]
  atpB (CCON33237_1035): ATP synthase, F0 complex, a subunit [K02108]
  atpF' (CCON33237_0450): ATP synthase, F0 complex, b' subunit [K02109]
  atpF (CCON33237_0451): ATP synthase, F0 complex, b subunit [K02109]
  atpE (CCON33237_0488): ATP synthase, F0 complex, c subunit [K02110]
  ppa (CCON33237_0552): inorganic pyrophosphatase [K01507; EC 3.6.1.1]
  ppk (CCON33237_0801): polyphosphate kinase [K00937; EC 2.7.4.1]
  ppk2 (CCON33237_1275): polyphosphate kinase 2 [K22468; EC 2.7.4.34]

Compounds on the reference map, across all species:
H2O; ATP; NAD+; NADH; Oxygen; ADP; Orthophosphate; Diphosphate; Succinate; H+; Fumarate; Triphosphate

Modules complete in this genome:
  Cytochrome c oxidase, cbb3-type (M00156)
  NADH:quinone oxidoreductase, prokaryotes (M00144)
  Cytochrome bc1 complex respiratory unit (M00151)
  F-type ATPase, prokaryotes and chloroplasts (M00157)
